Folate biosynthesis in Lactiplantibacillus plantarum
Subsystem of Lactobacillus plantarum strain RI-405 (Tjmoutinho/Lactobacillus), a genome-scale metabolic model of Lactiplantibacillus plantarum. It holds 10 reactions and 8 genes.
The model file names no subsystems; reactions are grouped by the subsystem or pathway that their identifiers have in BiGG, VMH, KEGG or MetaCyc, so a group may be only a fragment of its pathway.

1. 2-amino-4-hydroxy-6-(D-erythro-1,2,3-trihydroxypropyl)-7,8-dihydropteridine glycolaldehyde-lyase, EC 4.1.2.25
   Dihydroneopterin ⇌ Glycolaldehyde + 6-hydroxymethyl dihydropterin  (cytosol)
   Genes: 1590_._363_._peg_._3333

2. ATP:2-amino-4-hydroxy-6-hydroxymethyl-7,8-dihydropteridine 6'-pyrophosphotransferase, EC 2.7.6.3
   ATP + 6-hydroxymethyl dihydropterin ⇌ AMP + H+ + 2-Amino-4-hydroxy-6-hydroxymethyl-7-8-dihydropteridinediphosphate  (cytosol)
   Genes: 1590_._363_._peg_._3332

3. 2-amino-4-hydroxy-6-hydroxymethyl-7,8-dihydropteridine-diphosphate:4-aminobenzoate 2-amino-4-hydroxydihydropteridine-6-methenyltransferase, EC 2.5.1.15
   ABEE + 2-Amino-4-hydroxy-6-hydroxymethyl-7-8-dihydropteridinediphosphate → PPi + H+ + Dihydropteroate  (cytosol)
   Genes: 1590_._363_._peg_._3328 or 1590_._363_._peg_._1438

4. 2-amino-4-hydroxy-6-hydroxymethyl-7,8-dihydropteridine:4-aminobenzoate 2-amino-4-hydroxydihydropteridine-6-methenyltransferase, EC 2.5.1.15
   ABEE + 6-hydroxymethyl dihydropterin ⇌ H2O + Dihydropteroate  (cytosol)
   Genes: 1590_._363_._peg_._3328 or 1590_._363_._peg_._1438

5. 7,8-dihydropteroate:L-glutamate ligase (ADP-forming), EC 6.3.2.12, 6.3.2.17
   ATP + L-Glutamate + Dihydropteroate → ADP + Phosphate + H+ + Dihydrofolate  (cytosol)
   Genes: (1590_._363_._peg_._1782 or 1590_._363_._peg_._3330) and (1590_._363_._peg_._1782 or 1590_._363_._peg_._3330)

6. GTP 8,9-hydrolase, EC 3.5.4.16
   H2O + GTP → Formamidopyrimidine nucleoside triphosphate  (cytosol)
   Genes: 1590_._363_._peg_._3331 or 1590_._363_._peg_._2427

7. formamidopyrimidine nucleoside triphosphate amidohydrolase, EC 3.5.4.16
   H2O + Formamidopyrimidine nucleoside triphosphate ⇌ Formate + H+ + 2,5-Diaminopyrimidine nucleoside triphosphate  (cytosol)
   Genes: 1590_._363_._peg_._3331 or 1590_._363_._peg_._2427

8. 2,5-Diaminopyrimidine nucleoside triphosphate mutase, EC 3.5.4.16
   2,5-Diaminopyrimidine nucleoside triphosphate ⇌ 2,5-Diamino-6-(5'-triphosphoryl-3',4'-trihydroxy-2'-oxopentyl)- amino-4-oxopyrimidine  (cytosol)
   Genes: 1590_._363_._peg_._3331 or 1590_._363_._peg_._2427

9. 2-Amino-4-hydroxy-6-(erythro-1,2,3-trihydroxypropyl) dihydropteridine triphosphate hydrolase, EC 3.5.4.16
   2,5-Diamino-6-(5'-triphosphoryl-3',4'-trihydroxy-2'-oxopentyl)- amino-4-oxopyrimidine → H2O + 7,8-Dihydroneopterin 3'-triphosphate  (cytosol)
   Genes: 1590_._363_._peg_._3331 or 1590_._363_._peg_._2427

10. Tetrahydrofolate:L-glutamate gamma-ligase (ADP-forming), EC 6.3.2.17
   ATP + L-Glutamate + Tetrahydrofolate → ADP + Phosphate + H+ + THF-L-glutamate  (cytosol)
   Genes: (1590_._363_._peg_._1782 or 1590_._363_._peg_._3330) and (1590_._363_._peg_._1782 or 1590_._363_._peg_._3330)

Genes: 1590_._363_._peg_._3328, 1590_._363_._peg_._1438, 1590_._363_._peg_._3333, 1590_._363_._peg_._3331, 1590_._363_._peg_._2427, 1590_._363_._peg_._3332, 1590_._363_._peg_._1782, 1590_._363_._peg_._3330